# Taurine and hypotaurine metabolism - Alteromonas macleodii ATCC 27126
KEGG pathway amac00430
Organism: Alteromonas macleodii ATCC 27126 (Prokaryotes > Bacteria > other Gammaproteobacteria > Alteromonas)
Genes are placed on KEGG's reference pathway by orthology. The organism may not use every step.
Class: Metabolism > Metabolism of other amino acids

Phosphate acetyltransferase-acetate kinase pathway, acetyl-CoA => acetate (module M00579, complete in this genome):
1. Acetyl-CoA <=> Acetyl phosphate. Acetyl-CoA + Orthophosphate <=> CoA + Acetyl phosphate (R00230, EC 2.3.1.8). Catalysed by phosphate acetyltransferase: MASE_06730.
2. Acetyl phosphate <=> Acetate. ATP + Acetate <=> ADP + Acetyl phosphate (R00315, EC 2.7.2.1). Catalysed by acetate kinase: MASE_06725.

Further reactions:
L-Cysteate => Taurine. L-Cysteate <=> Taurine + CO2 (R01682, EC 4.1.1.15). Catalysed by glutamate decarboxylase: MASE_17360.
L-Glutamate => 2-Oxoglutarate. L-Glutamate + NAD+ + H2O <=> 2-Oxoglutarate + Ammonia + NADH + H+ (R00243, EC 1.4.1.2). Catalysed by glutamate dehydrogenase: MASE_09635.
Taurine => 5-L-Glutamyl-taurine. (5-L-Glutamyl)-peptide + Taurine <=> Peptide + 5-L-Glutamyl-taurine (R01687, EC 2.3.2.2). Catalysed by gamma-glutamyltranspeptidase / glutathione hydrolase: MASE_01570, MASE_02145, MASE_10440.
L-Alanine <=> Pyruvate. L-Alanine + NAD+ + H2O <=> Pyruvate + Ammonia + NADH + H+ (R00396, EC 1.4.1.1). Catalysed by alanine dehydrogenase: MASE_10065.
3-Sulfino-L-alanine => Hypotaurine. 3-Sulfino-L-alanine <=> Hypotaurine + CO2 (R02466, EC 4.1.1.15). Catalysed by glutamate decarboxylase: MASE_17360.

Modules complete in this genome:
Phosphate acetyltransferase-acetate kinase pathway, acetyl-CoA => acetate (M00579)
